Lactobacillus rhamnosus strain Pen (Tjmoutinho/Lactobacillus): Riboflavin metabolism
Organism: Lacticaseibacillus rhamnosus
3 reactions and 2 genes.
The model file names no subsystems; reactions are grouped by the subsystem or pathway that their identifiers have in BiGG, VMH, KEGG or MetaCyc, so a group may be only a fragment of its pathway.

1. ATP:riboflavin 5'-phosphotransferase (rxn00392_c), EC 2.7.1.26
   ATP + Riboflavin <=> ADP + FMN + H+  (cytosol)
   Genes: 47715_._277_._peg_._1560 and 47715_._277_._peg_._1560

2. ATP:FMN adenylyltransferase (rxn00122_c), EC 2.7.7.2
   ATP + FMN => PPi + FAD  (cytosol)
   Genes: 47715_._277_._peg_._1560 and 47715_._277_._peg_._1560

3. 2,5-Diamino-6-hydroxy-4-(5-phosphoribosylamino)-pyrimidine 2-aminohydrolase (rxn02475_c), EC 3.5.4.26
   H2O + H+ + 2,5-Diamino-6-(5'-phosphoribosylamino)-4-pyrimidineone => NH3 + 5-Amino-6--5-phosphoribosylaminouracil  (cytosol)
   Genes: 47715_._277_._peg_._2010

Genes: 47715_._277_._peg_._1560, 47715_._277_._peg_._2010